AGORA2 Klebsiella pneumoniae VAKPC309: Butanoate metabolism
Organism: Klebsiella pneumoniae VAKPC309
15 reactions and 27 genes.
Reactions are grouped by the subsystem they have in other AGORA2 strains.

- Acetoacetyl-CoA + Acetate ⇌ Acetoacetate + Acetyl-CoA in the cytoplasm. Acetyl-CoA:acetoacetyl-CoA transferase, reversible (EC 2.8.3.8), encoded by HK50_RS14430 and HK50_RS14430. MetaNetX MNXR340.
- (R)-3-hydroxybutyrate + Nicotinamide adenine dinucleotide ⇌ Acetoacetate + proton + Nicotinamide adenine dinucleotide - reduced in the cytoplasm. (R)-3-Hydroxybutanoate:NAD+ oxidoreductase (EC 1.1.1.30), encoded by HK50_RS19105 or HK50_RS25280 or WP_002908202.1. MetaNetX MNXR943.
- (R)-Acetoin + Coenzyme A + Nicotinamide adenine dinucleotide ⇌ Acetaldehyde + Acetyl-CoA + proton + Nicotinamide adenine dinucleotide - reduced in the cytoplasm. acetoin dehydrogenase complex (EC 2.3.1.190), encoded by HK50_RS22515 and HK50_RS22510 and HK50_RS22505 and unknown gene. MetaNetX MNXR9077.
- Acetate + Butanoyl-CoA ⇌ Acetyl-CoA + Butyrate in the cytoplasm. Acetyl-CoA:butyrate-CoA transferase, reversible (EC 2.8.3.8), encoded by HK50_RS14430 and HK50_RS14430. MetaNetX MNXR980.
- (S)-2-Acetolactate + proton → (R)-Acetoin + Carbon dioxide in the cytoplasm. acetolactate decarboxylase (EC 4.1.1.5), encoded by HK50_RS19095 or WP_002908205.1. MetaNetX MNXR79588.
- R R 2 3 Butanediol + Nicotinamide adenine dinucleotide ⇌ (R)-Acetoin + proton + Nicotinamide adenine dinucleotide - reduced in the cytoplasm. R R butanediol dehydrogenase (EC 1.1.1.4), encoded by HK50_RS19085. MetaNetX MNXR79587.
- Glutaconoyl-CoA ⇌ crotonoyl-CoA(4-) + Carbon dioxide in the cytoplasm. Glutaconyl-1-CoA carboxy-lyase, encoded by WP_004159719.1.
- crotonoyl-CoA(4-) + proton + Nicotinamide adenine dinucleotide - reduced ⇌ Butanoyl-CoA + Nicotinamide adenine dinucleotide in the cytoplasm. acyl-CoA dehydrogenase (butanoyl-CoA) (EC 1.3.8.1), encoded by HK50_RS12425 or HK50_RS05135. MetaNetX MNXR410.
- Butanoyl-CoA + Flavin adenine dinucleotide oxidized → crotonoyl-CoA(4-) + Flavin adenine dinucleotide reduced in the cytoplasm. acyl-CoA dehydrogenase (butanoyl-CoA), encoded by WP_004152018.1 or WP_004151338.1 or HK50_RS23950 or HK50_RS23940.
- Flavin adenine dinucleotide oxidized + glutaryl-CoA(5-) + proton → crotonoyl-CoA(4-) + Carbon dioxide + Flavin adenine dinucleotide reduced in the cytoplasm. glutaryl-CoA dehydrogenase (EC 1.3.8.6), no gene assigned. MetaNetX MNXR83034.
- D-Malate + Nicotinamide adenine dinucleotide → Carbon dioxide + Nicotinamide adenine dinucleotide - reduced + Pyruvate in the cytoplasm. malate decarboxylating oxidoreductase (decarboxylating) (EC 1.1.1.83), encoded by (HK50_RS25010 or HK50_RS01620) and (HK50_RS25010 or HK50_RS01620). MetaNetX MNXR3382.
- Acetoacetyl-CoA + proton + Nicotinamide adenine dinucleotide phosphate - reduced → (S)-3-hydroxybutanoyl-CoA(4-) + Nicotinamide adenine dinucleotide phosphate in the cytoplasm. acetoacetyl-CoA reductase reversible, encoded by HK50_RS19115 or WP_004151181.1 or HK50_RS19115 or WP_004151181.1.
- (S)-3-hydroxybutanoyl-CoA(4-) ⇌ (R)-3-hydroxybutanoyl-CoA(4-) in the cytoplasm. (S)-3-Hydroxybutanoyl-coa[c] 3-epimerase (EC 5.1.2.3), encoded by HK50_RS01750 or HK50_RS02110 or HK50_RS01750 or HK50_RS02110. MetaNetX MNXR6494.
- Water + Nicotinamide adenine dinucleotide + Succinic semialdehyde ⇌ 2 proton + Nicotinamide adenine dinucleotide - reduced + Succinate in the cytoplasm. succinate-semialdehyde dehydrogenase (NAD), reversible (EC 1.2.1.16, 1.2.1.24), encoded by HK50_RS15915 or HK50_RS06790 or WP_004146794.1. MetaNetX MNXR4909.
- Water + Nicotinamide adenine dinucleotide phosphate + Succinic semialdehyde ⇌ 2 proton + Nicotinamide adenine dinucleotide phosphate - reduced + Succinate in the cytoplasm. succinate-semialdehyde dehydrogenase (NADP), reversible (EC 1.2.1.16), encoded by HK50_RS22585. MetaNetX MNXR4910.